Organism: Mus musculus
Category: Metabolite Pathway / Metabolic

## Description
A triglyceride (TG, triacylglycerol, TAG, or triacylglyceride) is an ester derived from glycerol and three fatty acids. Triglycerides are the main constituents of body fat in humans and other animals, as well as vegetable fat. They are also present in the blood to enable the bidirectional transference of adipose fat and blood glucose from the liver, and are a major component of human skin oils. (Wikipedia) De novo biosynthesis of triglycerides is also known as the phosphatidic acid pathway, and it is mainly associated with the liver and adipose tissue. All membrane-localized enzymes are coloured dark green in the image. First, dihydroxyacetone phosphate (or glycerone phosphate) from glycolysis is used by the cytosolic enzyme glycerol-3-phosphate dehydrogenase [NAD(+)] to synthesize sn-glycerol 3-phosphate. Second, the mitochondrial outer membrane enzyme glycerol-3-phosphate acyltransferase esterifies an acyl-group to the sn-1 position of sn-glycerol 3-phosphate to form 1-acyl-sn-glycerol 3-phosphate (lysophosphatidic acid or LPA). The next three steps are localized to the endoplasmic reticulum membrane. The enzyme 1-acyl-sn-glycerol-3-phosphate acyltransferase converts LPA into phosphatidic acid (1,2-diacyl-sn-glycerol 3-phosphate) by esterifying an acyl-group to the sn-2 position of the glycerol backbone. Next, magnesium-dependent phosphatidate phosphatase catalyzes the conversion of phosphatidic acid into diacylglycerol. Last, the enzyme diacylglycerol O-acyltransferase synthesizes triacylglycerol from diacylglycerol and a fatty acyl-CoA.

## Reactions among these elements
1. Dihydroxyacetone phosphate + NADH => Glycerol 3-phosphate + NAD; catalyst: Glycerol-3-phosphate dehydrogenase [NAD(+)], cytoplasmic (Gpd1)
2. α-Linolenoyl-CoA + Glycerol 3-phosphate => Coenzyme A + LysoPA(18:3(9Z,12Z,15Z)/0:0); catalyst: Glycerol-3-phosphate acyltransferase (Gpam)
3. LysoPA(18:3(9Z,12Z,15Z)/0:0) + Pentadecanoyl-CoA => Coenzyme A + PA(18:3(9Z,12Z,15Z)/15:0); catalyst: 1-Acyl-sn-glycerol-3-phosphate acyltransferase
4. PA(18:3(9Z,12Z,15Z)/15:0) + Water => DG(18:3(9Z,12Z,15Z)/15:0/0:0) + Phosphate; catalyst: Phosphatidate phosphatase
5. DG(18:3(9Z,12Z,15Z)/15:0/0:0) + Clupanodonoyl-CoA => TG(18:3(9Z,12Z,15Z)/15:0/22:5(7Z,10Z,13Z,16Z,19Z)) + Coenzyme A; catalyst: Diacylglycerol O-acyltransferase

## Proteins
Glycerol-3-phosphate dehydrogenase [NAD(+)], cytoplasmic (Gpd1, P13707); Glycerol-3-phosphate dehydrogenase [NAD(+)], cytoplasmic (Gpd1, Q5DTS5); Glycerol-3-phosphate acyltransferase; 1-acyl-sn-glycerol-3-phosphate acyltransferase

## Genes in the diagram
Gpam, Agpat1, Lpin1, Dgat1

## Metabolites
Clupanodonoyl-CoA; Coenzyme A; DG(18:3(9Z,12Z,15Z)/15:0/0:0); Dihydroxyacetone phosphate; Glycerol 3-phosphate; Hydrogen Ion; LysoPA(18:3(9Z,12Z,15Z)/0:0); NAD; NADH; PA(18:3(9Z,12Z,15Z)/15:0); Pentadecanoyl-CoA; Phosphate; TG(18:3(9Z,12Z,15Z)/15:0/22:5(7Z,10Z,13Z,16Z,19Z)); Water; α-Linolenoyl-CoA

## References
PMID 3027100, PMID 3755721, PMID 3015943, PMID 1721057, PMID 16682971, PMID 16141072, PMID 9299423, PMID 14656967, PMID 15367102, PMID 11792863, PMID 11138012, PMID 9789033

Pathway: De Novo Triacylglycerol Biosynthesis TG(18:3(9Z,12Z,15Z)/15:0/22:5(7Z,10Z,13Z,16Z,19Z)) (SMP0138687)